Mada85 (Talon-Jost/SynCom): leukotriene biosynthesis
Organism: an organism or community that the file does not name
12 reactions and 1 gene.

1. glutathione gamma-glutamylaminopeptidase (rxn00350_c0), EC 3.4.19.13
   H2O + GSH → L-Glutamate + Cys-Gly  (cytosol)
   Genes: gnl_DSMZ_unitig_0_quiver_consensus_2064800_2063256
   KEGG R00494; MetaNetX MNXR100136

2. leukotriene-C4 hydrolase (rxn02727_c0), EC 2.3.2.2
   H2O + Leukotriene C4 ⇌ L-Glutamate + LTD4  (cytosol)
   Genes: gnl_DSMZ_unitig_0_quiver_consensus_2064800_2063256
   KEGG R09875; MetaNetX MNXR113275

3. (5-Glutamyl)-peptide:amino-acid 5-glutamyltransferase (rxn02791_c0), EC 2.3.2.2
   L-Glutamate + L-3-Cyanoalanine ⇌ H2O + gamma-Glutamyl-beta-cyanoalanine  (cytosol)
   Genes: gnl_DSMZ_unitig_0_quiver_consensus_2064800_2063256
   KEGG R03970; MetaNetX MNXR105361

4. gamma-glutamyltranspeptidase family protein (rxn02792_c0), EC 2.3.2.2
   H+ + L-Glutamate + L-3-Cyanoalanine → H2O + CO2 + gamma-Glutamyl-3-aminopropiononitrile  (cytosol)
   Genes: gnl_DSMZ_unitig_0_quiver_consensus_2064800_2063256

5. gamma-Glutamyl-beta-aminopropiononitrile amidohydrolase (rxn14123_c0), EC 2.3.2.2
   L-Glutamate + 3-Aminopropiononitrile ⇌ H2O + gamma-Glutamyl-3-aminopropiononitrile  (cytosol)
   Genes: gnl_DSMZ_unitig_0_quiver_consensus_2064800_2063256
   KEGG R03971; MetaNetX MNXR108560

6. (5-Glutamyl)-peptide:amino-acid 5-glutamyltransferase (rxn11577_c0), EC 2.3.2.2
   Leukotriene C4 + Amino acid ⇌ LTD4 + 5-L-Glutamyl amino acid  (cytosol)
   Genes: gnl_DSMZ_unitig_0_quiver_consensus_2064800_2063256
   KEGG R03867; MetaNetX MNXR108487

7. (5-L-glutamyl)-peptide:amino-acid 5-glutamyltransferase (rxn06608_c0), EC 2.3.2.2
   H+ + (5-L-Glutamyl)-peptide + Amino acid ⇌ Peptide + 5-L-Glutamyl amino acid  (cytosol)
   Genes: gnl_DSMZ_unitig_0_quiver_consensus_2064800_2063256
   KEGG R04159; MetaNetX MNXR108697

8. (5-L-glutamyl)-peptide:taurine 5-glutamyltransferase (rxn06025_c0), EC 2.3.2.2
   H+ + Taurine + (5-L-Glutamyl)-peptide ⇌ 5-Glutamyl-taurine + Peptide  (cytosol)
   Genes: gnl_DSMZ_unitig_0_quiver_consensus_2064800_2063256
   KEGG R01687; MetaNetX MNXR107121

9. (5-L-glutamyl)-peptide:Se-Methylselenocysteine 5-glutamyltransferase (rxn06817_c0), EC 2.3.2.2
   H+ + (5-L-Glutamyl)-peptide + Se-Methylselenocysteine ⇌ Peptide + 5-L-Glutamyl-Se-methylselenocysteine  (cytosol)
   Genes: gnl_DSMZ_unitig_0_quiver_consensus_2064800_2063256
   KEGG R04935; MetaNetX MNXR109232

10. glutathione:L-amino-acid 5-glutamyltransferase (rxn05952_c0), EC 2.3.2.2
   GSH + L-Amino acid ⇌ Cys-Gly + (5-L-Glutamyl)-L-amino acid  (cytosol)
   Genes: gnl_DSMZ_unitig_0_quiver_consensus_2064800_2063256
   KEGG R01262; MetaNetX MNXR106892

11. gamma-glutamyltranspeptidase family protein (rxn06528_c0), EC 2.3.2.2
   H2O + R-S-Glutathione → L-Glutamate + R-S-Alanylglycine  (cytosol)
   Genes: gnl_DSMZ_unitig_0_quiver_consensus_2064800_2063256

12. (5-Glutamyl)-peptide:amino-acid 5-glutamyltransferase (rxn11997_c0), EC 2.3.2.2
   H2O + H+ + R-S-Glutathione → L-Glutamate + R-S-Cysteinylglycine  (cytosol)
   Genes: gnl_DSMZ_unitig_0_quiver_consensus_2064800_2063256
   KEGG R03916; MetaNetX MNXR108524